C_comes_ATCC27758 (cumbof/muODE): genome-scale metabolic model of an organism or community that the file does not name
File C_comes_ATCC27758.xml.gz in the GitHub repository cumbof/muODE.
gapseq version: 2.1.0; Sequence DB version: 1.5 (Bacteria, 2026-05-29)

The model has 1425 reactions, 1248 metabolites and 318 genes. Metabolites by compartment: cytosol 1102, extracellular space 140, periplasm 6.

Subsystems (reactions, genes):
- Reactions with no subsystem: 348, 52
- Exchange and demand reactions: 141, 0
- fatty acid elongation -- saturated: 88, 5
- anteiso-branched-chain fatty acid biosynthesis: 87, 9
- odd iso-branched-chain fatty acid biosynthesis: 87, 9
- even iso-branched-chain fatty acid biosynthesis: 87, 9
- palmitate biosynthesis II (type II fatty acid synthase): 81, 8
- stearate biosynthesis II (bacteria and plants): 81, 8
- palmitoleate biosynthesis I (from (5Z)-dodec-5-enoate): 81, 8
- PWY-8279: 80, 8
- mycolate biosynthesis: 79, 7
- glycolysis III (from glucose): 77, 11
- streptorubin B biosynthesis: 77, 5
- heterolactic fermentation: 76, 12
- 8-amino-7-oxononanoate biosynthesis I: 75, 5
- gondoate biosynthesis (anaerobic): 75, 5
- oleate biosynthesis IV (anaerobic): 75, 5
- (5Z)-dodecenoate biosynthesis II: 75, 5
- (5Z)-dodecenoate biosynthesis I: 75, 5
- cis-vaccenate biosynthesis: 71, 8
- stearate biosynthesis IV: 67, 7
- 1,3-propanediol biosynthesis (engineered): 62, 6
- glycogen degradation I: 58, 10
- BIFIDOSHUNT2: 58, 9
- 8-amino-7-oxononanoate biosynthesis IV: 58, 3
- Bifidobacterium shunt: 57, 9
- glycogen degradation II: 57, 7
- sucrose degradation III (sucrose invertase): 47, 5
- ethanol degradation II: 46, 6
- MUC-GLYCAN DEG: 45, 4
- PWY-8427: 44, 2
- aromatic biogenic amine degradation (bacteria): 43, 3
- glucose and glucose-1-phosphate degradation: 42, 2
- GDP-glucose biosynthesis: 42, 2
- glycolysis I (from glucose 6-phosphate): 40, 10
- palmitate biosynthesis I (type I fatty acid synthase): 40, 9
- pyruvate fermentation to isobutanol (engineered): 39, 9
- glycolysis IV (plant cytosol): 37, 10
- trehalose degradation IV: 37, 1
- trehalose degradation II (cytosolic): 37, 1
- trehalose degradation I (low osmolarity): 37, 1
- glycolysis II (from fructose 6-phosphate): 36, 9
- melibiose degradation: 31, 2
- 3-methylbutanol biosynthesis (engineered): 28, 9
- butanol and isobutanol biosynthesis (engineered): 27, 8
- methylglyoxal degradation III: 27, 5
- octane oxidation: 26, 1
- hypotaurine degradation: 26, 2
- limonene degradation IV (anaerobic): 25, 1
- L-isoleucine biosynthesis I (from threonine): 24, 6
- methylaspartate cycle: 24, 5
- L-valine degradation II: 24, 6
- (S)-propane-1,2-diol degradation: 23, 7
- L-tryptophan degradation V (side chain pathway): 23, 5
- L-isoleucine biosynthesis III: 22, 7
- pyruvate fermentation to ethanol I: 22, 6
- acetylene degradation: 22, 6
- ethanolamine utilization: 22, 6
- reductive TCA cycle I: 22, 3
- L-valine biosynthesis: 21, 5
- pyruvate fermentation to ethanol III: 21, 5
- TCA cycle IV (2-oxoglutarate decarboxylase): 21, 3
- partial TCA cycle (obligate autotrophs): 21, 3
- TCA cycle V (2-oxoglutarate synthase): 21, 3
- TCA cycle VII (acetate-producers): 21, 3
- TCA cycle VI (Helicobacter): 21, 3
- TCA cycle I (prokaryotic): 21, 3
- formaldehyde assimilation II (assimilatory RuMP Cycle): 21, 4
- tRNA charging: 21, 20
- pyruvate fermentation to ethanol II: 20, 7
- pyrimidine deoxyribonucleotides de novo biosynthesis II: 20, 5
- ethanol degradation I: 20, 5
- L-methionine biosynthesis I: 20, 4
- pyrimidine deoxyribonucleotides biosynthesis from CTP: 19, 8
- guanosine ribonucleotides de novo biosynthesis: 19, 4
- L-isoleucine biosynthesis IV: 18, 6
- phenylethylamine degradation I: 18, 2
- L-tryptophan degradation VI (via tryptamine): 18, 2
- TYR-DEG-4HPAC: 18, 2
- L-isoleucine biosynthesis II: 17, 7
- pyrimidine deoxyribonucleotides de novo biosynthesis I: 17, 7
- UTP and CTP de novo biosynthesis: 17, 4
- pyrimidine deoxyribonucleotide phosphorylation: 17, 4
- gluconeogenesis I: 17, 10
- PWY-8440: 17, 8
- EXC-STARCH-N27: 16, 6
- ppGpp biosynthesis: 16, 2
- adenosine deoxyribonucleotides de novo biosynthesis II: 16, 2
- guanosine deoxyribonucleotides de novo biosynthesis II: 16, 2
- Entner-Doudoroff pathway III (semi-phosphorylative): 16, 7
- alpha-tomatine degradation: 15, 2
- pyrimidine deoxyribonucleotides de novo biosynthesis III: 15, 6
- CMP phosphorylation: 15, 3
- purine deoxyribonucleosides salvage: 15, 3
- reductive TCA cycle II: 15, 2
- sucrose degradation II (sucrose synthase): 14, 4
- D-galactose degradation I (Leloir pathway): 14, 4
- TCA cycle VIII (Chlamydia): 14, 3
- starch biosynthesis: 14, 5
- N10-formyl-tetrahydrofolate biosynthesis: 14, 5
- methylerythritol phosphate pathway I: 14, 7
- methylerythritol phosphate pathway II: 14, 7
- purine ribonucleosides degradation: 13, 2
- LNT-DEGRADATION: 13, 3
- inosine 5'-phosphate degradation: 13, 2
- adenine and adenosine salvage III: 13, 2
- guanine and guanosine salvage: 13, 2
- xanthine and xanthosine salvage: 13, 2
- fatty acid biosynthesis initiation I: 13, 7
- guanosine deoxyribonucleotides de novo biosynthesis I: 12, 1
- adenosine deoxyribonucleotides de novo biosynthesis: 12, 1
- (S)-lactate fermentation to propanoate, acetate and hydrogen: 12, 6
- L-tyrosine degradation II: 12, 2
- 4-hydroxyphenylpyruvate biosynthesis: 12, 2
- L-tyrosine degradation IV (to 4-methylphenol): 12, 2
- L-tyrosine degradation V (Stickland reaction): 12, 2
- L-tyrosine degradation I: 12, 2
- L-tyrosine biosynthesis I: 12, 2
- sucrose degradation IV (sucrose phosphorylase): 12, 3
- adenine and adenosine salvage I: 12, 1
- L-phenylalanine degradation II (anaerobic): 11, 2
- L-phenylalanine biosynthesis I: 11, 2
- L-phenylalanine degradation VI (Stickland reaction): 11, 2
- UMP biosynthesis II: 11, 8
- PEPTIDOGLYCANSYN-PWY2: 11, 10
- uracil degradation I (reductive): 11, 4
- thymine degradation: 11, 4
- L-leucine biosynthesis: 11, 5
- L-histidine biosynthesis: 11, 8
- guanosine nucleotides degradation III: 11, 1
- adenine and adenosine salvage V: 11, 1
- salinosporamide A biosynthesis: 11, 1
- fluoroacetate and fluorothreonine biosynthesis: 11, 1
- purine deoxyribonucleosides degradation I: 11, 1
- adenosine nucleotides degradation II: 11, 1
- L-arginine biosynthesis II (acetyl cycle): 10, 10
- pyruvate fermentation to butanol I: 10, 5
- FOLATE-SYN-GS1: 10, 2
- tetrahydrofolate biosynthesis: 10, 2
- glycogen biosynthesis I (from ADP-D-Glucose): 10, 4
- glycogen biosynthesis III (from alpha-maltose 1-phosphate): 10, 3
- NAD de novo biosynthesis I (from aspartate): 9, 4
- L-threonine degradation I: 9, 4
- purine nucleobases degradation II (anaerobic): 9, 4
- reductive glycine pathway of autotrophic CO2 fixation: 9, 4
- L-arginine biosynthesis I (via L-ornithine): 9, 10
- L-arginine degradation X (arginine monooxygenase pathway): 9, 2
- PWY-8017-2: 9, 2
- indole-3-acetate biosynthesis VI (bacteria): 9, 2
- L-tryptophan degradation IV (via indole-3-lactate): 9, 2
- UDP-N-acetyl-D-glucosamine biosynthesis I: 9, 4
- di-trans,poly-cis-undecaprenyl phosphate biosynthesis: 9, 1
- ammonia assimilation cycle III: 8, 5
- L-arginine biosynthesis III (via N-acetyl-L-citrulline): 8, 9
- L-glutamate degradation II: 8, 3
- UMP biosynthesis I: 8, 7
- UMP biosynthesis III: 8, 8
- UDP-N-acetylmuramoyl-pentapeptide biosynthesis II (lysine-containing): 8, 8
- glucosylglycerol biosynthesis: 8, 3
- pyruvate fermentation to propanoate I: 8, 3
- Calvin-Benson-Bassham cycle: 8, 4
- incomplete reductive TCA cycle: 8, 1
- PWY-8086-GS: 8, 4
- pyruvate fermentation to (R)-acetoin I: 7, 2
- pyruvate fermentation to (R)-acetoin II: 7, 2
- pyruvate fermentation to (S)-acetoin: 7, 2
- NAD salvage pathway I (PNC VI cycle): 7, 3
- L-asparagine biosynthesis III (tRNA-dependent): 7, 5
- UDP-alpha-D-glucose biosynthesis I: 7, 2
- indole-3-acetate biosynthesis III (bacteria): 7, 1
- indole-3-acetate biosynthesis IV (bacteria): 7, 1
- acrylonitrile degradation I: 7, 1
- L-aspartate degradation I: 7, 2
- L-aspartate biosynthesis: 7, 2
- sulfolactate degradation III: 7, 2
- (R)-cysteate degradation: 7, 2
- THRBIOSYN-GS: 7, 4
- formaldehyde assimilation I (serine pathway): 7, 3
- UDP-N-acetylmuramoyl-pentapeptide biosynthesis I (meso-diaminopimelate containing): 7, 8
- GDP-mannose biosynthesis: 7, 3
- 1,5-anhydrofructose degradation: 7, 3
- L-cysteine degradation II: 7, 2
- S-(6-hydroxy-4-methylhexan-4-yl)-L-cysteinylglycine degradation: 7, 2
- folate transformations I: 7, 4
- CDP-6-deoxy-D-gulose biosynthesis: 7, 3
- glyoxylate cycle: 7, 1
- D-arabinose degradation I: 7, 5
- pyrimidine deoxyribonucleosides degradation: 7, 2
- aerobic respiration I (cytochrome c): 7, 1
- succinate to cytochrome bo oxidase electron transfer: 7, 1
- NADH to fumarate electron transfer: 7, 1
- succinate to cytochrome bd oxidase electron transfer: 7, 1
- hydrogen to fumarate electron transfer: 7, 1
- glycerol-3-phosphate to fumarate electron transfer: 7, 1
- succinate to chytochrome c oxidase via cytochrome c6: 7, 1
- succinate to cytochrome c oxidase via plastocyanin: 7, 1
- succinate to plastoquinol oxidase: 7, 1
- NAD de novo biosynthesis IV (anaerobic): 6, 3
- NAD de novo biosynthesis III: 6, 3
- S-adenosyl-L-methionine cycle II: 6, 4
- L-isoleucine biosynthesis V: 6, 2
- L-alanine degradation I: 6, 1
- ansatrienin biosynthesis: 6, 1
- PWY-8072: 6, 1
- peptidoglycan recycling I: 6, 5
- L-lysine biosynthesis I: 6, 6
- L-lysine biosynthesis VI: 6, 6
- L-lysine degradation V: 6, 3
- L-ornithine degradation II (Stickland reaction): 6, 2
- L-cysteine biosynthesis I: 6, 4
- UDP-N-acetylmuramoyl-pentapeptide biosynthesis III (meso-diaminopimelate containing): 6, 7
- ethylene glycol biosynthesis (engineered): 6, 6
- pentose phosphate pathway (non-oxidative branch) II: 6, 4
- beta-(1,4)-mannan degradation: 6, 3
- L-cysteine biosynthesis III (from L-homocysteine): 6, 2
- streptomycin biosynthesis: 6, 2
- lactose degradation III: 6, 2
- ethylene glycol degradation: 6, 3
- acyl-[acyl-carrier protein] thioesterase pathway: 6, 3
- palmitoleate biosynthesis II (plants and bacteria): 6, 3
- bacterial bioluminescence: 6, 3
- mycobacterial sulfolipid biosynthesis: 6, 3
- adenosine ribonucleotides de novo biosynthesis: 5, 3
- NAD biosynthesis from 2-amino-3-carboxymuconate semialdehyde: 5, 2
- urea cycle: 5, 6
- L-glutamate biosynthesis I: 5, 4
- glutaminyl-tRNAgln biosynthesis via transamidation: 5, 2
- L-lysine biosynthesis II: 5, 4
- L-lysine biosynthesis III: 5, 4
- ARGSYN-SUCC-PWY: 5, 6
- L-arginine biosynthesis IV (archaebacteria): 5, 6
- vancomycin resistance II: 5, 1
- staphyloferrin A biosynthesis: 5, 1
- staphylopine biosynthesis: 5, 1
- PWY-8140: 5, 1
- L-cysteine biosynthesis VII (from S-sulfo-L-cysteine): 5, 2
- L-methionine degradation II: 5, 2
- erythritol biosynthesis I: 5, 5
- folate polyglutamylation: 5, 3
- dTDP-L-rhamnose biosynthesis: 5, 1
- sedoheptulose bisphosphate bypass: 5, 3
- L-threonine degradation III (to methylglyoxal): 5, 5
- 3-hydroxypropanoate cycle: 5, 4
- pyrimidine ribonucleosides degradation: 5, 2
- L-arginine degradation IX (arginine:pyruvate transaminase pathway): 5, 2
- inulin degradation: 5, 1
- peptidoglycan maturation (meso-diaminopimelate containing): 5, 4
- NAD salvage pathway II (PNC IV cycle): 4, 1
- L-methionine degradation I (to L-homocysteine): 4, 3
- S-adenosyl-L-methionine salvage I: 4, 3
- PWY-6151-GS: 4, 3
- spermidine biosynthesis I: 4, 2
- methylgallate degradation: 4, 3
- protocatechuate degradation I (meta-cleavage pathway): 4, 3
- glycine betaine degradation I: 4, 2
- glycine betaine degradation III: 4, 2
- L-threonine degradation IV: 4, 1
- 2'-deoxy-alpha-D-ribose 1-phosphate degradation: 4, 2
- ammonia assimilation cycle II: 4, 4
- L-aspartate degradation II (aerobic): 4, 2
- L-aspartate degradation III (anaerobic): 4, 2
- L-asparagine degradation I: 4, 1
- L-glutamine degradation I: 4, 1
- L-ornithine biosynthesis I: 4, 5
- mycolyl-arabinogalactan-peptidoglycan complex biosynthesis: 4, 3
- L-lysine degradation X: 4, 2
- L-lysine degradation I: 4, 2
- L-homoserine biosynthesis: 4, 3
- dimethyl sulfide biosynthesis from methionine: 4, 2
- sucrose biosynthesis III: 4, 1
- formaldehyde oxidation I: 4, 1
- 2-methylcitrate cycle II: 4, 2
- 2-methylcitrate cycle I: 4, 2
- L-leucine degradation I: 4, 3
- bisabolene biosynthesis (engineered): 4, 1
- tetrahydrofolate biosynthesis II: 4, 1
- FUCDEGRA-NP: 4, 3
- L-lactaldehyde degradation (anaerobic): 4, 3
- pyridoxal 5'-phosphate biosynthesis I: 4, 4
- bile acids deconjugation: 4, 1
- beta-D-glucuronide and D-glucuronate degradation: 4, 1
- pyruvate fermentation to acetoin III: 3, 2
- oleandomycin activation/inactivation: 3, 15
- UTP and CTP dephosphorylation II: 3, 4
- UTP and CTP dephosphorylation I: 3, 4
- ATP biosynthesis: 3, 3
- polyphosphate metabolism: 3, 1
- aminopropylcadaverine biosynthesis: 3, 2
- reductive monocarboxylic acid cycle: 3, 1
- tetracenomycin C biosynthesis: 3, 3
- curacin A biosynthesis: 3, 3
- cis-genanyl-CoA degradation: 3, 1
- PWY-8328: 3, 1
- acetate conversion to acetyl-CoA: 3, 1
- L-proline biosynthesis I: 3, 2
- L-glutamine biosynthesis I: 3, 1
- type I lipoteichoic acid biosynthesis (S. aureus): 3, 2
- UDP-alpha-D-galactose biosynthesis: 3, 1
- purine nucleobases degradation I (anaerobic): 3, 2
- lactate fermentation to acetate, CO2 and hydrogen (Desulfovibrionales): 3, 1
- ectoine biosynthesis: 3, 3
- norspermidine biosynthesis: 3, 3
- dipicolinate biosynthesis: 3, 3
- L-arginine degradation IV (arginine decarboxylase/agmatine deiminase pathway): 3, 3
- putrescine biosynthesis II: 3, 3
- L-homocysteine biosynthesis: 3, 3
- S-methyl-5-thio-alpha-D-ribose 1-phosphate degradation II: 3, 3
- S-methyl-5-thio-alpha-D-ribose 1-phosphate degradation III: 3, 3
- D-sorbitol degradation I: 3, 1
- sucrose degradation VII (sucrose 3-dehydrogenase): 3, 1
- sucrose degradation I (sucrose phosphotransferase): 3, 1
- CMP-legionaminate biosynthesis I: 3, 2
- beta-1,4-D-mannosyl-N-acetyl-D-glucosamine degradation: 3, 2
- PWY3O-1743: 3, 2
- beta-alanine biosynthesis II: 3, 1
- acrylate degradation II: 3, 1
- reductive acetyl coenzyme A pathway I (homoacetogenic bacteria): 3, 2
- LWP-GS: 3, 2
- formate assimilation into 5,10-methylenetetrahydrofolate: 3, 2
- photorespiration II: 3, 3
- 5-aminoimidazole ribonucleotide biosynthesis I: 3, 3
- 5-aminoimidazole ribonucleotide biosynthesis II: 3, 3
- pyrimidine ribonucleosides salvage III: 3, 1
- IMPSYN-HIGH-HCO3: 3, 2
- inosine-5'-phosphate biosynthesis I: 3, 2
- L-alanine biosynthesis I: 3, 1
- L-isoleucine degradation I: 3, 1
- L-leucine degradation IV (Stickland reaction): 3, 1
- L-valine degradation III (oxidative Stickland reaction): 3, 1
- PWY-8184: 3, 1
- L-leucine degradation V (oxidative Stickland reaction): 3, 1
- L-valine degradation I: 3, 1
- mono-trans, poly-cis decaprenyl phosphate biosynthesis: 3, 1
- pyruvate fermentation to butanol II (engineered): 3, 4
- L-threonine biosynthesis: 3, 1
- D-galacturonate degradation I: 3, 3
- 4-deoxy-L-threo-hex-4-enopyranuronate degradation: 3, 3
- D-fructuronate degradation: 3, 3
- 3,6-anhydro-alpha-L-galactopyranose degradation: 3, 3
- trehalose biosynthesis IV: 3, 1
- D-arabinose degradation II: 3, 1
- pyruvate fermentation to butanoate: 3, 0
- L-arginine degradation VIII (arginine oxidase pathway): 3, 1
- Entner-Doudoroff shunt: 3, 3
- fucose degradation: 3, 5
- allantoin degradation to ureidoglycolate I (urea producing): 3, 1
- allantoin degradation to ureidoglycolate II (ammonia producing): 3, 1
- 2,5-xylenol and 3,5-xylenol degradation: 3, 5
- thiamine salvage IV (yeast): 3, 2
- 2FLHYD: 3, 1
- thiazole component of thiamine diphosphate biosynthesis II: 3, 4
- thiazole component of thiamine diphosphate biosynthesis I: 3, 4
- THIAZOLE-SYN-GS1: 3, 4
- glyoxylate assimilation: 3, 3
- biotin-carboxyl carrier protein assembly: 3, 3
- mupirocin biosynthesis: 3, 3
- glutathione-glutaredoxin redox reactions: 3, 0
- long chain fatty acid ester synthesis (engineered): 2, 2
- NA-F0F1ATPSYN: 2, 3
- PI-ABC-TRANS: 2, 5
- molybdenum cofactor biosynthesis: 2, 3
- arsenate detoxification I: 2, 5
- PWY-8421: 2, 4
- PWY-8422: 2, 4
- PWY-8423: 2, 4
- PWY2B4Q-9: 2, 4
- L-glutamine degradation II: 2, 3
- NAD biosynthesis III (from nicotinamide): 2, 0
- NAD salvage pathway IV (from nicotinamide riboside): 2, 0
- S-adenosyl-L-methionine biosynthesis: 2, 2
- spermine biosynthesis: 2, 2
- spermidine biosynthesis III: 2, 2
- L-carnitine degradation III: 2, 3
- L-malate degradation II: 2, 3
- L-serine degradation: 2, 1
- 2-aminoethylphosphonate degradation I: 2, 1
- 2-hydroxypenta-2,4-dienoate degradation: 2, 1
- triethylamine degradation: 2, 1
- 2-deoxy-D-ribose degradation I: 2, 1
- sulfoacetaldehyde degradation IV: 2, 1
- L-glutamate biosynthesis II: 2, 3
- 4-aminobutanoate degradation V: 2, 1
- L-glutamate degradation X: 2, 3
- L-arabinose degradation III: 2, 2
- D-xylose degradation V: 2, 2
- L-lysine fermentation to acetate and butanoate: 2, 1
- gallate degradation III (anaerobic): 2, 1
- pyruvate fermentation to acetate II: 2, 1
- glycine degradation (Stickland reaction): 2, 1
- acetate and ATP formation from acetyl-CoA I: 2, 1
- spermidine biosynthesis II: 2, 2
- PWY-6559-2: 2, 2
- grixazone biosynthesis: 2, 2
- L-methionine biosynthesis IV: 2, 2
- platensimycin biosynthesis: 2, 2
- cremeomycin biosynthesis: 2, 2
- L-asparagine biosynthesis I: 2, 1
- glycine biosynthesis IV: 2, 0
- D-mannose degradation I: 2, 1
- CDP-diacylglycerol biosynthesis I: 2, 1
- CDP-diacylglycerol biosynthesis III: 2, 1
- CDP-diacylglycerol biosynthesis II: 2, 1
- putrescine degradation I: 2, 1
- putrescine degradation IV: 2, 1
- putrescine degradation V: 2, 1
- glycine biosynthesis I: 2, 1
- CDP-4-dehydro-3,6-dideoxy-D-glucose biosynthesis: 2, 2
- anthranilate degradation III (anaerobic): 2, 1
- anthranilate degradation II (aerobic): 2, 1
- 2-heptyl-3-hydroxy-4(1H)-quinolone biosynthesis: 2, 1
- 4-hydroxy-2(1H)-quinolone biosynthesis: 2, 1
- aurachin RE biosynthesis: 2, 1
- aurachin A, B, C and D biosynthesis: 2, 1
- GAPDHSYNEC-RXN-PWY: 2, 1
- pyrimidine ribonucleosides salvage II: 2, 1
- mevalonate pathway II (archaea): 2, 0
- isoprene biosynthesis II (engineered): 2, 0
- mevalonate pathway I: 2, 0
- formaldehyde oxidation VII (THF pathway): 2, 1
- guanine and guanosine salvage II: 2, 1
- adenine salvage: 2, 1
- lactate biosynthesis (archaea): 2, 1
- aminopropanol phosphate biosynthesis II: 2, 4
- alginate degradation: 2, 1
- trehalose degradation VI (periplasmic): 2, 1
- trans, trans-farnesyl diphosphate biosynthesis: 2, 1
- chorismate biosynthesis from 3-dehydroquinate: 2, 2
- L-tyrosine biosynthesis II: 2, 2
- L-phenylalanine biosynthesis II: 2, 2
- L-tyrosine biosynthesis III: 2, 2
- 3-dehydroquinate biosynthesis I: 2, 3
- propanoyl CoA degradation I: 2, 1
- L-rhamnose degradation I: 2, 1
- L-lysine biosynthesis V: 2, 3
- fructose degradation: 2, 3
- pyrimidine deoxyribonucleosides salvage: 2, 1
- glycerol degradation III: 2, 4
- 1,2-propanediol biosynthesis from lactate (engineered): 2, 1
- m-cresol degradation: 2, 4
- 1,3-dimethylbenzene degradation to 3-methylbenzoate: 2, 4
- 1,4-dimethylbenzene degradation to 4-methylbenzoate: 2, 4
- 3-chlorotoluene degradation II: 2, 4
- toluene degradation to benzoate: 2, 4
- nicotinate degradation III: 2, 2
- hydroxymethylpyrimidine salvage: 2, 1
- L-serine biosynthesis I: 2, 1
- conversion of succinate to propanoate: 2, 3
- candicidin biosynthesis: 2, 2
- alpha-diglucosyldiacylglycerol biosynthesis: 2, 1
- NADH repair (prokaryotes): 2, 1
- NADPH repair (prokaryotes): 2, 1
- molybdopterin biosynthesis: 2, 2
- [2Fe-2S] iron-sulfur cluster biosynthesis: 2, 2
- tRNA-uridine 2-thiolation and selenation (bacteria): 2, 2
- bis(guanylyl molybdopterin) cofactor sulfurylation: 2, 2
- cytidylyl molybdenum cofactor sulfurylation: 2, 2
- L-alanine biosynthesis III: 2, 2
- BAI-PWY: 2, 1
- bile acid 7alpha-dehydroxylation: 2, 1
- bile acid 7beta-dehydroxylation: 2, 1
- (1,4)-beta-D-xylan degradation: 2, 6
- glycolate and glyoxylate degradation I: 1, 2
- pyruvate decarboxylation to acetyl CoA: 1, 2
- arsenate detoxification III (mycothiol): 1, 3
- poly(ribitol phosphate) wall teichoic acid biosynthesis I (B. subtilis): 1, 3
- poly(ribitol phosphate) wall teichoic acid biosynthesis II (S. aureus): 1, 3
- poly(3-O-beta-D-glucopyranosyl-N-acetylgalactosamine 1-phosphate) wall teichoic acid biosynthesis: 1, 3
- arsenate detoxification II: 1, 3
- roxarsone degradation I: 1, 3
- poly(glycerol phosphate) wall teichoic acid biosynthesis: 1, 3
- guadinomine B biosynthesis: 1, 2
- L-alanine degradation II (to D-lactate): 1, 1
- L-glutamate degradation I: 1, 1
- L-glutamate degradation V (via hydroxyglutarate): 1, 1
- ethene biosynthesis IV (engineered): 1, 1
- L-glutamate degradation XI (reductive Stickland reaction): 1, 1
- L-glutamate biosynthesis III: 1, 3
- trans-4-hydroxy-L-proline degradation II: 1, 1
- D-galacturonate degradation II: 1, 1
- D-galactarate degradation II: 1, 1
- D-glucarate degradation II: 1, 1
- D-glucuronate degradation II: 1, 1
- L-lyxonate degradation: 1, 1
- oxalate degradation IV: 1, 2
- glycine biosynthesis III: 1, 5
- UDP-N-acetyl-D-galactosamine biosynthesis I: 1, 1
- teichuronic acid biosynthesis (B. subtilis 168): 1, 1
- desferrioxamine E biosynthesis: 1, 0
- desferrioxamine B biosynthesis: 1, 0
- bisucaberin biosynthesis: 1, 0
- PWY0-1601: 1, 0
- L-asparagine biosynthesis II: 1, 1
- PWY-8402: 1, 1
- PWY-8419: 1, 1
- putrescine biosynthesis I: 1, 1
- arginine dependent acid resistance: 1, 1
- L-arginine degradation III (arginine decarboxylase/agmatinase pathway): 1, 1
- D-cycloserine biosynthesis: 1, 1
- L-tryptophan biosynthesis: 1, 1
- TRPSYN-PWY2: 1, 1
- L-homophenylalanine biosynthesis: 1, 2
- jadomycin biosynthesis: 1, 4
- L-cysteine degradation III: 1, 2
- nicotine degradation I (pyridine pathway): 1, 0
- 4-aminobutanoate degradation I: 1, 0
- 4-aminobutanoate degradation III: 1, 0
- 4-aminobutanoate degradation II: 1, 0
- PWY-8120: 1, 0
- pyrimidine nucleobases salvage I: 1, 1
- glycerol degradation V: 1, 2
- glycerol degradation II: 1, 2
- cytidine-5'-diphosphate-glycerol biosynthesis: 1, 5
- adenine and adenosine salvage II: 1, 0
- (aminomethyl)phosphonate degradation: 1, 0
- glyphosate degradation III: 1, 0
- aldoxime degradation: 1, 1
- CMP-2-keto-3-deoxy-D-glycero-D-galacto-nononate biosynthesis: 1, 1
- ARGDEGRAD-PWY2: 1, 1
- L-citrulline degradation: 1, 1
- PWY-8187: 1, 1
- benzoate degradation II (aerobic and anaerobic): 1, 1
- L-rhamnose degradation II: 1, 0
- L-lactaldehyde degradation (aerobic): 1, 0
- L-threonine degradation II: 1, 3
- UDP-beta-L-arabinose biosynthesis I (from UDP-alpha-D-xylose): 1, 1
- myo-inositol degradation I: 1, 1
- D-arabitol degradation: 1, 1
- xylitol degradation: 1, 1
- D-xylose degradation I: 1, 1
- tetrahydrofolate salvage from 5,10-methenyltetrahydrofolate: 1, 1
- geranyl diphosphate biosynthesis: 1, 1
- taurine degradation III: 1, 1
- D-gluconate degradation: 1, 1
- L-idonate degradation: 1, 1
- sorbitol biosynthesis II: 1, 1
- pentose phosphate pathway (non-oxidative branch): 1, 1
- chitin derivatives degradation: 1, 1
- L-arginine degradation XI: 1, 0
- geranylgeranyl diphosphate biosynthesis: 1, 1
- L-lysine degradation IV: 1, 1
- D-xylose degradation IV: 1, 1
- D-xylose degradation VI: 1, 1
- L-arabinose degradation V: 1, 1
- phenylacetate degradation II (anaerobic): 1, 3
- phenylacetate degradation I (aerobic): 1, 3
- D-galactonate degradation: 1, 1
- galactitol degradation: 1, 2
- lactose and galactose degradation I: 1, 2
- N-acetyl-D-galactosamine degradation: 1, 2
- D-galactosamine and N-acetyl-D-galactosamine degradation: 1, 2
- 4-nitrotoluene degradation I: 1, 1
- p-cymene degradation to p-cumate: 1, 1
- (-)-dehydrodiconiferyl alcohol degradation: 1, 1
- CMP-3-deoxy-D-manno-octulosonate biosynthesis: 1, 1
- L-arginine degradation II (AST pathway): 1, 1
- 4-amino-2-methyl-5-diphosphomethylpyrimidine biosynthesis: 1, 1
- lactose degradation II: 1, 2
- 1,2-dichloroethane degradation: 1, 1
- ethylbenzene degradation (anaerobic): 1, 2
- sulfoacetaldehyde degradation I: 1, 2
- sulfolactate degradation II: 1, 2
- taurine degradation I: 1, 1
- L-arabinose degradation I: 1, 2
- L-lyxose degradation: 1, 2
- L-ascorbate degradation II (bacterial, aerobic): 1, 2
- L-ascorbate degradation I (bacterial, anaerobic): 1, 2
- pyoverdine I biosynthesis: 1, 1
- rhizobactin 1021 biosynthesis: 1, 1
- ectoine degradation: 1, 1
- baumannoferrin biosynthesis: 1, 1
- pyridoxal 5'-phosphate biosynthesis II: 1, 2
- bryostatin biosynthesis: 1, 2
- pederin biosynthesis: 1, 2
- PWY-8438: 1, 2
- mycobactin biosynthesis: 1, 2
- pyruvate fermentation to acetone: 1, 0
- pyruvate fermentation to hexanol (engineered): 1, 0
- isopropanol biosynthesis (engineered): 1, 0
- PWY-8189: 1, 0
- PWY-8275: 1, 0
- PYR-ACCOA-FROX: 1, 0
- very long chain fatty acid biosynthesis I: 1, 1
- ethylmalonyl-CoA pathway: 1, 1
- (R)- and (S)-3-hydroxybutanoate biosynthesis (engineered): 1, 1
- 4-oxopentanoate degradation: 1, 1
- PWY-8425: 1, 1
- polyhydroxybutanoate biosynthesis: 1, 1
- galactolipid biosynthesis II: 1, 1
- type IV lipoteichoic acid biosynthesis (S. pneumoniae): 1, 1
- L-selenocysteine biosynthesis I (bacteria): 1, 1
- queuosine biosynthesis: 1, 1
- queuosine biosynthesis II (queuine salvage): 1, 1
- queuosine biosynthesis III (queuosine salvage): 1, 1
- tetrapyrrole biosynthesis I (from glutamate): 1, 1
- creatinine degradation III: 1, 1
- malonate degradation I (biotin-independent): 1, 0
- pyruvate to cytochrome bo oxidase electron transfer: 1, 1
- pyruvate to cytochrome bd oxidase electron transfer: 1, 1
- glycine betaine biosynthesis II (Gram-positive bacteria): 1, 1
- L-malate degradation I: 1, 1
- dTDP-N-acetylthomosamine biosynthesis: 1, 2
- D-glucosaminate degradation: 1, 2
- PWY-8431: 1, 0
- D-serine degradation: 1, 0
- L-tryptophan degradation II (via pyruvate): 1, 0
- NADP-RED-FD-NADH: 1, 1
- NA-TRANSLOCATING-RNF: 1, 4
- cellulose and hemicellulose degradation (cellulolosome): 1, 3

Biomass reaction Bacterial Gram-positive biomass reaction: 0.00443444 TPP + 36.5027 H2O + 41.3099 ATP + 0.00443444 NADP + 0.302882 L-Glutamate + 0.302882 L-Glutamine + 0.00443444 NAD + 0.0434227 UTP + 0.131708 L-Methionine + 0.00443444 S-Adenosyl-L-methionine + 0.00443444 CoA + 0.25153 L-Serine + 0.065235 GTP + 0.172124 L-Aspartate + 0.310489 L-Alanine + 0.475006 Glycine + 0.37563 L-Lysine + 0.172124 L-Asparagine + 0.224427 L-Arginine + 0.0401912 CTP + 0.063239 L-Tryptophan + 0.204457 L-Phenylalanine + 0.128855 L-Tyrosine + 0.216819 L-Threonine + 0.0660919 L-Cysteine + 0.00443444 Tetrahydrofolate + 0.00443444 10-Formyltetrahydrofolate + 0.00443444 5-Methyltetrahydrofolate + 0.403208 L-Leucine + 0.0142772 dATP + 0.00443444 Putrescine + 0.0950963 L-Histidine + 0.357086 L-Valine + 0.0277901 dGTP + 0.00443444 Spermidine + 0.0142772 TTP + 0.313818 L-Isoleucine + 0.0277901 dCTP + 0.00189232 Bactoprenyl diphosphate + 0.00443444 Pyridoxal phosphate + 0.00443444 Heme + 0.00729445 Mn2+ + 0.00729445 Zn2+ + 0.00729445 Sulfate + 0.186864 L-Proline + 0.00729445 Co2+ + 0.00729445 fe3 + 0.00443444 ACP + 0.00729445 Ca2+ + 0.00729445 Cu2+ + 0.00729445 Fe2+ + 0.00729445 K+ + 0.00443444 GSH + 0.00729445 Cl- + 0.00443444 Menaquinone 8 + 0.00443444 2-Demethylmenaquinone 8 + 0.00729445 Mg + 0.00443444 FAD + 0.00443444 Riboflavin + 0.00443444 Calomide + 0.00443444 Siroheme + 0.00868943 Phosphatidylglycerol dioctadecanoyl + 0.00868943 Stearoylcardiolipin (B. subtilis) + 0.00868943 Diisoheptadecanoylphosphatidylglycerol + 0.00868943 Isoheptadecanoylcardiolipin (B. subtilis) + 0.00868943 Dianteisoheptadecanoylphosphatidylglycerol + 0.00868943 Anteisoheptadecanoylcardiolipin (B. subtilis) + 0.00868943 phosphatidylethanolamine dioctadecanoyl + 0.00868943 Dianteisoheptadecanoylphosphatidylethanolamine + 0.00868943 Diisoheptadecanoylphosphatidylethanolamine + 0.00189232 tcam + 0.00189232 Peptidoglycan polymer (n subunits) + 0.00189232 glycerol teichoic acid (n=45), linked, unsubstituted + 0.00189232 glycerol teichoic acid (n=45), linked, D-ala substituted + 0.00189232 glycerol teichoic acid (n=45), linked, glucose substituted + 0.00189232 Stearoyllipoteichoic acid (n=24), linked, unsubstituted + 0.00189232 Isoheptadecanoyllipoteichoic acid (n=24), linked, unsubstituted + 0.00189232 Anteisoheptadecanoyllipoteichoic acid (n=24), linked, unsubstituted + 0.00189232 Stearoyllipoteichoic acid (n=24), linked, glucose substituted + 0.00189232 Isoheptadecanoyllipoteichoic acid (n=24), linked, glucose substituted + 0.00189232 Anteisoheptadecanoyllipoteichoic acid (n=24), linked, glucose substituted + 0.00189232 Stearoyllipoteichoic acid (n=24), linked, N-acetyl-D-glucosamine + 0.00189232 Isoheptadecanoyllipoteichoic acid (n=24), linked, N-acetyl-D-glucosamine + 0.00189232 Anteisoheptadecanoyllipoteichoic acid (n=24), linked, N-acetyl-D-glucosamine + 0.00189232 Stearoyllipoteichoic acid (n=24), linked, D-alanine substituted + 0.00189232 Isoheptadecanoyllipoteichoic acid (n=24), linked, D-alanine substituted + 0.00189232 Anteisoheptadecanoyllipoteichoic acid (n=24), linked, D-alanine substituted => 41.257 H+ + 41.257 ADP + 41.2497 Phosphate + 0.285899 PPi + 0.00443444 apo-ACP + 0.00443444 Dimethylbenzimidazole + 0.00443444 Cobinamide + 0.00756929 Peptidoglycan polymer (n-1 subunits) + Biomass